TRANSPORT, PEROXISOMAL in an organism or community that the file does not name
Subsystem of reduced_model_S39 (LewisLabUCSD/iCHO3K), a genome-scale metabolic model of an organism or community that the file does not name. It holds 61 reactions and 26 genes.

1. acetoacetate intracellular transport unknown mechanism (ACACtx)
   acetoacetate [cytosol] <-> acetoacetate [peroxisome]

2. acetaldehyde peroxisomal diffusion (ACALDtx)
   acetaldehyde [peroxisome] <-> acetaldehyde [cytosol]

3. ADP transporter, peroxisomal (ADPtx)
   adp c10h12n5o10p2 [cytosol] <-> adp c10h12n5o10p2 [peroxisome]
   Genes: Slc25a17

4. alkyl glycerol phosphate transport (AGPex)
   1-alkyldihydroxyacetone phosphate [cytosol] <-> 1-alkyldihydroxyacetone phosphate [peroxisome]

5. AKG transporter, peroxisome (AKGtp)
   2-oxoglutarate [cytosol] <-> 2-oxoglutarate [peroxisome]

6. Active transport (r1148)
   2-oxoglutarate [cytosol] + isocitrate [peroxisome] <-> isocitrate [cytosol] + 2-oxoglutarate [peroxisome]

7. Oxoglutarate/isocitrate carrier, mitochondrial (r1147)
   2-oxoglutarate [cytosol] + isocitrate [mitochondrion] <-> 2-oxoglutarate [mitochondrion] + isocitrate [cytosol]
   Genes: Slc25a1

8. AMP transporter, peroxisome (AMPtp)
   amp c10h12n5o7p [cytosol] <-> amp c10h12n5o7p [peroxisome]
   Genes: Slc25a17

9. D-aspartate transport, peroxisomal (ASPDxt)
   d-aspartate(1-) [peroxisome] <-> d-aspartate(1-) [cytosol]

10. fatty acid intracellular transport (CLPNDCOAtbc)
   atp c10h12n5o13p3 [cytosol] + h2o [cytosol] + clupanodonyl coa [cytosol] -> H+ [cytosol] + phosphate [cytosol] + adp c10h12n5o10p2 [cytosol] + clupanodonyl coa [peroxisome]

11. coenzyme A transport, peroxisomal (COAtp)
   CoA [cytosol] <-> CoA [peroxisome]
   Genes: Slc25a17

12. EDRxns038
   (5z,9e,14z)-(8xi,11r,12s)-11,12-epoxy-8-hydroxyicosa-5,9,14-trienoate [peroxisome] <-> (5z,9e,14z)-(8xi,11r,12s)-11,12-epoxy-8-hydroxyicosa-5,9,14-trienoate [extracellular space]
   Genes: Slc27a1

13. fatty acid intracellular transport (EICOSTETCOAtcx)
   atp c10h12n5o13p3 [cytosol] + h2o [cytosol] + eicosatetranoyl coenzyme a [cytosol] -> H+ [cytosol] + phosphate [cytosol] + adp c10h12n5o10p2 [cytosol] + eicosatetranoyl-coa; (8z,11z,14z,17z)-eicosatetraenoyl-coa [peroxisome]
   Genes: Abcd1 and Abcd2

14. ethanol reversible peroxisomal transport (ETOHtx)
   ethanol [cytosol] <-> ethanol [peroxisome]

15. FADH2 transporter, peroxisomal (FADH2tx)
   FADH2 [cytosol] <-> FADH2 [peroxisome]

16. FAD transporter, peroxisomal (FADtx)
   FAD [cytosol] <-> FAD [peroxisome]
   Genes: Slc25a17

17. formyl coa transport (FORMCOAtx)
   formyl-coa(4-) [peroxisome] <-> formyl-coa(4-) [cytosol]

18. lipid, flip-flop intracellular transport (FRDPtr)
   farnesyl diphosphate [peroxisome] <-> farnesyl diphosphate [endoplasmic reticulum]

19. fatty acid intracellular transport (HEXCCOAtx)
   hexacosanoyl coa n c260coa c47h82n7o17p3s [cytosol] <-> hexacosanoyl coa n c260coa c47h82n7o17p3s [peroxisome]

20. 7Alpha-Hydroxycholest-4-En-3-One 12Alpha-Hydroxylase (HMR_1629)
   (25r)-3alpha,7alpha,12alpha-trihydroxy-5beta-cholestan-26-oyl coenzyme a [cytosol] <-> 3alpha,7alpha,12alpha-trihydroxy-5beta-cholestanoyl-coa [peroxisome]
   Genes: LOC100770995

21. HMR_3017
   atp c10h12n5o13p3 [cytosol] + h2o [cytosol] + 13z-eicosenoyl coenzyme a [cytosol] -> H+ [cytosol] + phosphate [cytosol] + adp c10h12n5o10p2 [cytosol] + 13z-eicosenoyl coenzyme a [peroxisome]
   Genes: Idh3g or Pdzd4 or Abcd1 or Slc6a8 or Pnck or Dusp9 or Ssr4 or Srpk3 or Bcap31 or Plxnb3 or L1cam

22. HMR 3023 (HMR_3023)
   17z-hexacosenoyl coenzyme a [cytosol] -> 17z-hexacosenoyl coenzyme a [peroxisome]
   Genes: Abcd1

23. hypoxanthine diffusion in peroxisome (HXANtx)
   hypoxanthine [cytosol] -> hypoxanthine [peroxisome]

24. Transport reaction for malate (MAL_Ltx)
   (s)-malate(2-) [peroxisome] <-> (s)-malate(2-) [cytosol]

25. NADH transporter, peroxisome (NADHtpu)
   NADH [cytosol] <-> NADH [peroxisome]
   Genes: Slc25a17

26. transport of NAD into peroxisome (NADtx)
   NAD+ [peroxisome] <-> NAD+ [cytosol]

27. ammonia peroxisomal transport (NH4tp)
   ammonium [cytosol] <-> ammonium [peroxisome]
   Genes: Pxmp2 or Pex11a or LOC100771214

28. superoxide anion transport via diffusion (peroxisome) (O2Stx)
   superoxide anion [cytosol] <-> superoxide anion [peroxisome]

29. fatty acid intracellular transport (ODECOAtcx)
   atp c10h12n5o13p3 [cytosol] + h2o [cytosol] + 9-octadecenoyl-coa; cis-9-octadecenoyl-coa [cytosol] <-> H+ [cytosol] + phosphate [cytosol] + adp c10h12n5o10p2 [cytosol] + 9-octadecenoyl coenzyme a [peroxisome]

30. Phosphate transporter, peroxisome (PItx)
   phosphate [cytosol] <-> phosphate [peroxisome]

31. pristcoa peroxisomal transport (PRISTCOAtx)
   pristanoyl-coa; 2,6,10,14-tetramethylpentadecanoyl-coa [peroxisome] <-> pristanoyl-coa; 2,6,10,14-tetramethylpentadecanoyl-coa [cytosol]

32. fatty acid intracellular transport (Rtotaltp)
   rtotal c [cytosol] <-> rtotal [peroxisome]

33. Sterol carrier protein 2 (SCP21x)
   phytanoyl-coa(4-) [cytosol] <-> phytanoyl-coa(4-) [peroxisome]
   Genes: Scp2

34. Sterol carrier protein 2 (SCP22x)
   4,8 dimethylnonanoyl-coa [cytosol] <-> 4,8 dimethylnonanoyl-coa [peroxisome]
   Genes: Scp2

35. succinate transporter, peroxisome (SUCCtp)
   succinate [cytosol] <-> succinate [peroxisome]

36. SameRxns136
   spermine(4+) [peroxisome] <-> spermine c10h30n4 [extracellular space]

37. SameRxns137
   spermine dialdehyde [peroxisome] <-> spermine dialdehyde [extracellular space]

38. fatty acid intracellular transport (TETHEX3COAtx)
   tetracosahexaenoyl coenzyme a [cytosol] <-> tetracosahexaenoyl coenzyme a [peroxisome]

39. fatty acid intracellular transport (TETPENT6COAtx)
   tetracosapentaenoyl coenzyme a, n-6 [cytosol] <-> tetracosapentaenoyl coenzyme a, n-6 [peroxisome]

40. fatty acid intracellular transport (TETTET6COAtx)
   tetracosatetraenoyl coenzyme a [cytosol] <-> tetracosatetraenoyl coenzyme a [peroxisome]

41. urate export from peroxisome (URATEtx)
   urate c5h4n4o3 [peroxisome] -> urate c5h4n4o3 [cytosol]

42. Neurotransmitter:Sodium Symporter (NSS) TCDB:2.A.22.3.3 (r0934)
   taurine c2h7no3s [cytosol] -> taurine c2h7no3s [peroxisome]
   Genes: Slc6a6

43. MCT 1 Transport reaction (r0954)
   (r)-mevalonate; 3,5-dihydroxy-3-methylvaleric acid [cytosol] <-> (r)-mevalonate; 3,5-dihydroxy-3-methylvaleric acid [peroxisome]
   Genes: Slc16a1

44. Free diffusion (r1428)
   dihydroxyacetone phosphate [cytosol] <-> dihydroxyacetone phosphate [peroxisome]

45. ATP-binding Cassette (ABC) TCDB:3.A.1.203.3 (r2497)
   atp c10h12n5o13p3 [cytosol] + h2o [cytosol] + arachidonic acid [cytosol] -> H+ [cytosol] + phosphate [cytosol] + adp c10h12n5o10p2 [cytosol] + arachidonic acid [peroxisome]
   Genes: Abca1

46. ATP-binding Cassette (ABC) TCDB:3.A.1.203.3 (r2498)
   atp c10h12n5o13p3 [cytosol] + h2o [cytosol] + hexadecanoate (n-c16:0) [cytosol] -> H+ [cytosol] + phosphate [cytosol] + adp c10h12n5o10p2 [cytosol] + hexadecanoate (n-c16:0) [peroxisome]
   Genes: Abca1

47. ATP-binding Cassette (ABC) TCDB:3.A.1.203.3 (r2502)
   atp c10h12n5o13p3 [cytosol] + h2o [cytosol] + linoleic coenzyme a [cytosol] -> H+ [cytosol] + phosphate [cytosol] + adp c10h12n5o10p2 [cytosol] + linoleic coenzyme a [peroxisome]
   Genes: Abcd1

48. Major Facilitator(MFS) TCDB:2.A.1.13.1 (r2516)
   H+ [peroxisome] + (s)-lactate [peroxisome] <-> H+ [cytosol] + (s)-lactate [cytosol]
   Genes: Slc16a1

49. ATP-binding Cassette (ABC) TCDB:3.A.1.203.1 (r2517)
   atp c10h12n5o13p3 [cytosol] + h2o [cytosol] + 3alpha,7alpha,12alpha-trihydroxy-5beta-cholestanoate [cytosol] -> H+ [cytosol] + phosphate [cytosol] + adp c10h12n5o10p2 [cytosol] + 3alpha,7alpha,12alpha-trihydroxy-5beta-cholestanoate [peroxisome]
   Genes: Abcd3

50. ATP-binding Cassette (ABC) TCDB:3.A.1.203.1 (r2518)
   atp c10h12n5o13p3 [cytosol] + h2o [cytosol] + 3alpha,7alpha-dihydroxy-5beta-cholestanate [cytosol] -> H+ [cytosol] + phosphate [cytosol] + adp c10h12n5o10p2 [cytosol] + 3alpha,7alpha-dihydroxy-5beta-cholestanate [peroxisome]
   Genes: Abcd3

51. Transport of 25(r)tetrahca coenzyme a, peroxisomal (25THCACOAtx)
   25(r)tetrahca coenzyme a [cytosol] <-> 25(r)tetrahca coenzyme a [peroxisome]

52. Transport of 3,7,24thca coenzyme a, peroxisomal (3724THCOAtx)
   3,7,24thca coenzyme a [cytosol] <-> 3,7,24thca coenzyme a [peroxisome]

53. HMR_7596
   o-alkylglycerone phosphate(2-) [cytosol] <-> o-alkylglycerone phosphate(2-) [peroxisome]

54. HMR_2575
   5,8,11,14,17-eicosapentenoic acid [cytosol] <-> 5,8,11,14,17-eicosapentenoic acid [peroxisome]

55. Transport of Bytyrylcarnitine from Peroxisomes (C4tcx)
   butyryl carnitine [peroxisome] <-> butyryl carnitine [cytosol]
   Genes: Slc25a20

56. Esterification of Butyrylcoa to Butyrylcarnitine for Transport (C4x)
   butanoyl-coa + l-carnitine <-> CoA + butyryl carnitine  (peroxisome)
   Genes: Crot

57. Esterification of Of Hexanoylcoa for Transport into Cytosol (C6COAt)
   l-carnitine + hexanoyl-coa (n-c6:0coa) <-> CoA + hexanoyl carnitine  (peroxisome)
   Genes: Crot

58. Transport of Hexanoylcarnitine into Cytosol (C6CRNtcx)
   hexanoyl carnitine [peroxisome] <-> hexanoyl carnitine [cytosol]
   Genes: Slc25a20

59. carnitine-propcarnitine carrier, peroxisomal (CRNCAR3tp)
   l-carnitine [cytosol] + propionyl-carnitine [peroxisome] -> l-carnitine [peroxisome] + propionyl-carnitine [cytosol]

60. carnitine/acyl carnitine translocase, peroxisome (r1006)
   l-carnitine [peroxisome] + Malonylcarnitine [cytosol] -> l-carnitine [cytosol] + Malonylcarnitine [peroxisome]

61. carnitine/acyl carnitine translocase, peroxisome (r0997)
   l-carnitine [cytosol] + octanoyl carnitine [peroxisome] -> l-carnitine [peroxisome] + octanoyl carnitine [cytosol]
   Genes: Crot